One subsystem of AGORA2 Sarcina nov ERR1022372, a genome-scale metabolic model of Sarcina nov ERR1022372, version 2.01: 3 reactions and 3 genes.

- crotonoyl-CoA(4-) + H+ + NADH ⇌ Butanoyl-CoA + NAD+ in the cytosol. acyl-CoA dehydrogenase (butanoyl-CoA) (EC 1.3.8.1), encoded by ERR1022372.contigs.RAST.CDS.710.
- ATP + Butyrate ⇌ ADP + Butanoyl phosphate in the cytosol. Butyrate kinase, reversible (EC 2.7.2.7), encoded by ERR1022372.contigs.RAST.CDS.303.
- Acetoacetyl-CoA + H+ + NADPH ⇌ (S)-3-hydroxybutanoyl-CoA(4-) + NADP+ in the cytosol. acetoacetyl-CoA reductase (EC 1.1.1.36), encoded by ERR1022372.contigs.RAST.CDS.713.

Subsystem: Butanoate metabolism